AGORA 1.03 Prevotella ruminicola 23: Purine synthesis
Organism: Prevotella ruminicola 23
12 reactions and 13 genes.

1. adenylsuccinate lyase, EC 4.3.2.2
   N6-(1,2-Dicarboxyethyl)-AMP <=> AMP + Fumarate  (cytosol)
   Genes: 264731.4.peg.53

2. adenylosuccinate lyase, EC 4.3.2.2
   (S)-2-[5-Amino-1-(5-phospho-D-ribosyl)imidazole-4-carboxamido]succinate <=> 5-Amino-1-(5-Phospho-D-ribosyl)imidazole-4-carboxamide + Fumarate  (cytosol)
   Genes: 264731.4.peg.53

3. Phosphoribosylaminoimidazolecarboxamide Formyltransferase, EC 2.1.2.3
   10-Formyltetrahydrofolate + 5-Amino-1-(5-Phospho-D-ribosyl)imidazole-4-carboxamide <=> 5-Formamido-1-(5-phospho-D-ribosyl)imidazole-4-carboxamide + 5,6,7,8-Tetrahydrofolate  (cytosol)
   Genes: 264731.4.peg.1873

4. IMP Cyclohydrolase, EC 2.1.2.3, 3.5.4.10
   H2O + IMP <=> 5-Formamido-1-(5-phospho-D-ribosyl)imidazole-4-carboxamide  (cytosol)
   Genes: 264731.4.peg.1663

5. Glutamine Phosphoribosyldiphosphate Amidotransferase, EC 2.4.2.14
   L-glutamine + H2O + 5-Phospho-alpha-D-ribose 1-diphosphate => L-glutamate(1-) + Diphosphate + 5-Phospho-beta-D-ribosylamine  (cytosol)
   Genes: 264731.4.peg.1920 or 264731.4.peg.529

6. phosphoribosylglycinamide synthetase
   ATP + Glycine + 5-Phospho-beta-D-ribosylamine => ADP + N1-(5-Phospho-D-ribosyl)glycinamide + H+ + phosphate  (cytosol)
   Genes: 264731.4.peg.1755

7. phosphoribosylglycinamide formyltransferase, irreversible
   10-Formyltetrahydrofolate + N1-(5-Phospho-D-ribosyl)glycinamide => N2-Formyl-N1-(5-phospho-D-ribosyl)glycinamide + H+ + 5,6,7,8-Tetrahydrofolate  (cytosol)
   Genes: 264731.4.peg.168 or 264731.4.peg.1983

8. Phosphoribosylformylglycinamidine Synthase, EC 6.3.5.3
   ATP + N2-Formyl-N1-(5-phospho-D-ribosyl)glycinamide + L-glutamine + H2O => ADP + 2-(Formamido)-N1-(5-phospho-D-ribosyl)acetamidine + L-glutamate(1-) + H+ + phosphate  (cytosol)
   Genes: 264731.4.peg.2588

9. phosphoribosylaminoimidazole synthase, EC 6.3.3.1
   ATP + 2-(Formamido)-N1-(5-phospho-D-ribosyl)acetamidine => ADP + 5-amino-1-(5-phospho-D-ribosyl)imidazole + 2 H+ + phosphate  (cytosol)
   Genes: 264731.4.peg.692

10. Phosphoribosylaminoimidazole carboxylase
   5-amino-1-(5-phospho-D-ribosyl)imidazole + ATP + Bicarbonate => 5-amino-1-(5-phospho-D-ribosyl)imidazole-4-carboxylate + ADP + H+ + phosphate  (cytosol)
   Genes: 264731.4.peg.2779

11. phosphoribosylaminoimidazolesuccinocarboxamide synthase, EC 6.3.2.6
   5-amino-1-(5-phospho-D-ribosyl)imidazole-4-carboxylate + L-aspartate(1-) + ATP => (S)-2-[5-Amino-1-(5-phospho-D-ribosyl)imidazole-4-carboxamido]succinate + ADP + H+ + phosphate  (cytosol)
   Genes: 264731.4.peg.695

12. GAR transformylase-T, EC 2.1.2, 2.1.2.-
   ATP + Formate + N1-(5-Phospho-D-ribosyl)glycinamide => ADP + N2-Formyl-N1-(5-phospho-D-ribosyl)glycinamide + H+ + phosphate  (cytosol)
   Genes: g.559.peg.389